One subsystem of TBepi2973 (celawson87/reverseEcology), a genome-scale metabolic model of an organism or community that the file does not name: 4 reactions and 3 genes.
The model file names no subsystems; reactions are grouped by the subsystem or pathway that their identifiers have in BiGG, VMH, KEGG or MetaCyc, so a group may be only a fragment of its pathway.

1. 5-methyltetrahydrofolate:NADP+ oxidoreductase, EC 1.5.1.20
   NADP + 5-Methyltetrahydrofolate <=> H+ + 5-10-Methylenetetrahydrofolate + NADPH  (cytosol)
   Genes: TBepi2973_CDS_1319

2. 5-methyltetrahydrofolate:NAD+ oxidoreductase, EC 1.5.1.20
   NAD + 5-Methyltetrahydrofolate <=> H+ + NADH + 5-10-Methylenetetrahydrofolate  (cytosol)
   Genes: TBepi2973_CDS_1319

3. 5,10-methylenetetrahydrofolate:NADP+ oxidoreductase, EC 1.5.1.5
   NADP + 5-10-Methylenetetrahydrofolate <=> 5-10-Methenyltetrahydrofolate + NADPH  (cytosol)
   Genes: (TBepi2973_CDS_1317 or TBepi2973_CDS_1703) and (TBepi2973_CDS_1317 or TBepi2973_CDS_1703)

4. 5,10-Methenyltetrahydrofolate 5-hydrolase(decyclizing), EC 3.5.4.9
   5-10-Methenyltetrahydrofolate + H2O <=> 10-Formyltetrahydrofolate + H+  (cytosol)
   Genes: (TBepi2973_CDS_1317 or TBepi2973_CDS_1703) and (TBepi2973_CDS_1317 or TBepi2973_CDS_1703)

Subsystem: One carbon pool by folate